Halomonas_RASTV1 (EnuhBlaise/Halomonas-elongata-Genome-Scale-Model): Membrane Lipid Metabolism
Organism: an organism or community that the file does not name
57 reactions and 31 genes.
The model file names no subsystems; reactions are grouped by the subsystem or pathway that their identifiers have in BiGG, VMH, KEGG or MetaCyc, so a group may be only a fragment of its pathway.

reaction | equation | compartment | EC | gene rule | PMID
ACOAD1f: Acyl-CoA dehydrogenase (butanoyl-CoA) | Butanoyl-CoA + FAD <-> Crotonoyl-CoA + FADH2 | cytosol | 1.3.99.3 | fig_6666666_879901_peg_1395 or fig_6666666_879901_peg_2304 or fig_6666666_879901_peg_3261 or fig_6666666_879901_peg_3738 or fig_6666666_879901_peg_403 | -
ECOAH1: 3-hydroxyacyl-CoA dehydratase (3-hydroxybutanoyl-CoA) | (S)-3-Hydroxybutanoyl-CoA <-> Crotonoyl-CoA + H2O | cytosol | 4.2.1.55 | fig_6666666_879901_peg_1330 or fig_6666666_879901_peg_2359 or fig_6666666_879901_peg_3259 or fig_6666666_879901_peg_3429 | -
ACOAD2f: Acyl-CoA dehydrogenase (hexanoyl-CoA) | FAD + Hexanoyl-CoA (n-C6:0CoA) <-> FADH2 + Trans-Hex-2-enoyl-CoA | cytosol | 1.3.99.3 | fig_6666666_879901_peg_1395 or fig_6666666_879901_peg_2304 or fig_6666666_879901_peg_3261 or fig_6666666_879901_peg_3738 or fig_6666666_879901_peg_403 | -
ECOAH2: 3-hydroxyacyl-CoA dehydratase (3-hydroxyhexanoyl-CoA) | (S)-3-Hydroxyhexanoyl-CoA <-> H2O + Trans-Hex-2-enoyl-CoA | cytosol | 4.2.1.74 | fig_6666666_879901_peg_2359 or fig_6666666_879901_peg_3259 or fig_6666666_879901_peg_3429 | -
ACOAD3f: Acyl-CoA dehydrogenase (octanoyl-CoA) | FAD + Octanoyl-CoA (n-C8:0CoA) <-> FADH2 + Trans-Oct-2-enoyl-CoA | cytosol | 1.3.99.3 | fig_6666666_879901_peg_1395 or fig_6666666_879901_peg_2304 or fig_6666666_879901_peg_3261 or fig_6666666_879901_peg_3738 or fig_6666666_879901_peg_403 | -
ECOAH3: 3-hydroxyacyl-CoA dehydratase (3-hydroxyoctanoyl-CoA) | (S)-3-Hydroxyoctanoyl-CoA <-> H2O + Trans-Oct-2-enoyl-CoA | cytosol | 4.2.1.74 | fig_6666666_879901_peg_2359 or fig_6666666_879901_peg_3259 or fig_6666666_879901_peg_3429 | -
ACOAD5f: Acyl-CoA dehydrogenase (dodecanoyl-CoA) | Dodecanoyl-CoA (n-C12:0CoA) + FAD -> Trans-Dodec-2-enoyl-CoA + FADH2 | cytosol | 1.3.99.3 | fig_6666666_879901_peg_1395 or fig_6666666_879901_peg_2304 or fig_6666666_879901_peg_3261 or fig_6666666_879901_peg_3738 or fig_6666666_879901_peg_403 | -
ECOAH5: 3-hydroxyacyl-CoA dehydratase (3-hydroxydodecanoyl-CoA) | (S)-3-Hydroxydodecanoyl-CoA <-> Trans-Dodec-2-enoyl-CoA + H2O | cytosol | 4.2.1.74 | fig_6666666_879901_peg_2359 or fig_6666666_879901_peg_3259 or fig_6666666_879901_peg_3429 | -
ACOAD6f: Acyl-CoA dehydrogenase (tetradecanoyl-CoA) | FAD + Tetradecanoyl-CoA (n-C14:0CoA) <-> FADH2 + Trans-Tetradec-2-enoyl-CoA | cytosol | 1.3.99.3 | fig_6666666_879901_peg_1395 or fig_6666666_879901_peg_2304 or fig_6666666_879901_peg_3261 or fig_6666666_879901_peg_3738 or fig_6666666_879901_peg_403 | -
CTECOAI6: 3-cis-2-trans-enoyl-CoA isomerase | Tetradecenoyl-CoA (n-C14:1CoA) <-> Trans-Tetradec-2-enoyl-CoA | cytosol | 5.3.3.8 | fig_6666666_879901_peg_3259 or fig_6666666_879901_peg_3429 or fig_6666666_879901_peg_4026 | -
ECOAH6: 3-hydroxyacyl-CoA dehydratase (3-hydroxytetradecanoyl-CoA) | (S)-3-Hydroxytetradecanoyl-CoA <-> H2O + Trans-Tetradec-2-enoyl-CoA | cytosol | 4.2.1.74 | fig_6666666_879901_peg_2359 or fig_6666666_879901_peg_3259 or fig_6666666_879901_peg_3429 | -
ACOAD8f: Acyl-CoA dehydrogenase (octadecanoyl-CoA) | FAD + Stearoyl-CoA (n-C18:0CoA) <-> FADH2 + Trans-Octadec-2-enoyl-CoA | cytosol | - | fig_6666666_879901_peg_1395 or fig_6666666_879901_peg_2304 or fig_6666666_879901_peg_3261 or fig_6666666_879901_peg_3738 or fig_6666666_879901_peg_403 | -
CTECOAI8: 3-cis-2-trans-enoyl-CoA isomerase | Octadecenoyl-CoA (n-C18:1CoA) <-> Trans-Octadec-2-enoyl-CoA | cytosol | 5.3.3.8 | fig_6666666_879901_peg_3259 or fig_6666666_879901_peg_3429 or fig_6666666_879901_peg_4026 | -
ECOAH8: 3-hydroxyacyl-CoA dehydratase (3-hydroxyoctadecanoyl-CoA) | (S)-3-Hydroxyoctadecanoyl-CoA <-> H2O + Trans-Octadec-2-enoyl-CoA | cytosol | 4.2.1.134 | fig_6666666_879901_peg_3259 or fig_6666666_879901_peg_3429 | -
CTECOAI7: 3-cis-2-trans-enoyl-CoA isomerase | Hexadecenoyl-CoA (n-C16:1CoA) <-> Trans-Hexadec-2-enoyl-CoA | cytosol | 5.3.3.8 | fig_6666666_879901_peg_3259 or fig_6666666_879901_peg_3429 or fig_6666666_879901_peg_4026 | -
ACOAD7f: Acyl-CoA dehydrogenase (hexadecanoyl-CoA) | FAD + Palmitoyl-CoA (n-C16:0CoA) <-> FADH2 + Trans-Hexadec-2-enoyl-CoA | cytosol | 1.3.99.3 | fig_6666666_879901_peg_1395 or fig_6666666_879901_peg_2304 or fig_6666666_879901_peg_3261 or fig_6666666_879901_peg_3738 or fig_6666666_879901_peg_403 | -
ECOAH7: 3-hydroxyacyl-CoA dehydratase (3-hydroxyhexadecanoyl-CoA) | (S)-3-Hydroxyhexadecanoyl-CoA <-> H2O + Trans-Hexadec-2-enoyl-CoA | cytosol | 4.2.1.74 | fig_6666666_879901_peg_2359 or fig_6666666_879901_peg_3259 or fig_6666666_879901_peg_3429 | -
ACACT1r: Acetyl-CoA C-acetyltransferase | 2 Acetyl-CoA <-> Acetoacetyl-CoA + CoA | cytosol | 2.3.1.9 | fig_6666666_879901_peg_2360 or fig_6666666_879901_peg_3162 or fig_6666666_879901_peg_3266 or fig_6666666_879901_peg_3280 | -
HACD1: 3-hydroxyacyl-CoA dehydrogenase (acetoacetyl-CoA) | Acetoacetyl-CoA + H+ + NADH <-> (S)-3-Hydroxybutanoyl-CoA + NAD+ | cytosol | 1.1.1.35 | fig_6666666_879901_peg_1104 | -
HACD1i: 3-hydroxyacyl-CoA dehydrogenase (acetoacetyl-CoA) | (S)-3-Hydroxybutanoyl-CoA + NAD+ -> Acetoacetyl-CoA + H+ + NADH | cytosol | 1.1.1.35 | fig_6666666_879901_peg_1330 or fig_6666666_879901_peg_2359 or fig_6666666_879901_peg_3260 or fig_6666666_879901_peg_4026 | -
KAT1: 3-ketoacyl-CoA thiolase | Acetoacetyl-CoA + CoA -> 2 Acetyl-CoA | cytosol | 2.3.1.9 | fig_6666666_879901_peg_1830 or fig_6666666_879901_peg_2360 | -
ACACT2r: Acetyl-CoA C-acyltransferase (butanoyl-CoA) (r) | Acetyl-CoA + Butanoyl-CoA <-> 3-Oxohexanoyl-CoA + CoA | cytosol | 2.3.1.9 | fig_6666666_879901_peg_2360 | -
HACD2: 3-hydroxyacyl-CoA dehydrogenase (3-oxohexanoyl-CoA) | 3-Oxohexanoyl-CoA + H+ + NADH <-> (S)-3-Hydroxyhexanoyl-CoA + NAD+ | cytosol | 1.1.1.35 | fig_6666666_879901_peg_1104 | -
HACD2i: 3-hydroxyacyl-CoA dehydrogenase (3-oxohexanoyl-CoA) | (S)-3-Hydroxyhexanoyl-CoA + NAD+ -> 3-Oxohexanoyl-CoA + H+ + NADH | cytosol | 1.1.1.35 | fig_6666666_879901_peg_2359 or fig_6666666_879901_peg_3260 or fig_6666666_879901_peg_4026 | -
ACACT3r: Acetyl-CoA C-acyltransferase (hexanoyl-CoA) (r) | Acetyl-CoA + Hexanoyl-CoA (n-C6:0CoA) <-> 3-Oxooctanoyl-CoA + CoA | cytosol | 2.3.1.9 | fig_6666666_879901_peg_2360 | -
HACD3: 3-hydroxyacyl-CoA dehydrogenase (3-oxooctanoyl-CoA) | 3-Oxooctanoyl-CoA + H+ + NADH <-> (S)-3-Hydroxyoctanoyl-CoA + NAD+ | cytosol | 1.1.1.35 | fig_6666666_879901_peg_1104 | -
HACD3i: 3-hydroxyacyl-CoA dehydrogenase (3-oxooctanoyl-CoA) | (S)-3-Hydroxyoctanoyl-CoA + NAD+ -> 3-Oxooctanoyl-CoA + H+ + NADH | cytosol | 1.1.1.35 | fig_6666666_879901_peg_2359 or fig_6666666_879901_peg_3260 or fig_6666666_879901_peg_4026 | -
ACACT4r: Acetyl-CoA C-acyltransferase (octanoyl-CoA) (r) | Acetyl-CoA + Octanoyl-CoA (n-C8:0CoA) <-> 3-Oxodecanoyl-CoA + CoA | cytosol | 2.3.1.9 | fig_6666666_879901_peg_2360 | -
HACD4: 3-hydroxyacyl-CoA dehydrogenase (3-oxodecanoyl-CoA) | 3-Oxodecanoyl-CoA + H+ + NADH <-> (S)-3-Hydroxydecanoyl-CoA + NAD+ | cytosol | 1.1.1.35 | fig_6666666_879901_peg_1104 | -
ECOAH4: 3-hydroxyacyl-CoA dehydratase (3-hydroxydecanoyl-CoA) | (S)-3-Hydroxydecanoyl-CoA <-> Trans-Dec-2-enoyl-CoA + H2O | cytosol | 4.2.1.74 | fig_6666666_879901_peg_2359 or fig_6666666_879901_peg_3259 or fig_6666666_879901_peg_3429 | -
ACOAD4f: Acyl-CoA dehydrogenase (decanoyl-CoA) | Decanoyl-CoA (n-C10:0CoA) + FAD <-> Trans-Dec-2-enoyl-CoA + FADH2 | cytosol | 1.3.99.3 | fig_6666666_879901_peg_1395 or fig_6666666_879901_peg_2304 or fig_6666666_879901_peg_3261 or fig_6666666_879901_peg_3738 or fig_6666666_879901_peg_403 | -
HACD4i: 3-hydroxyacyl-CoA dehydrogenase (3-oxodecanoyl-CoA) | (S)-3-Hydroxydecanoyl-CoA + NAD+ -> 3-Oxodecanoyl-CoA + H+ + NADH | cytosol | 1.1.1.35 | fig_6666666_879901_peg_2359 or fig_6666666_879901_peg_3260 or fig_6666666_879901_peg_4026 | -
ACACT6r: Acetyl-CoA C-acyltransferase (dodecanoyl-CoA) (r) | Acetyl-CoA + Dodecanoyl-CoA (n-C12:0CoA) <-> 3-Oxotetradecanoyl-CoA + CoA | cytosol | 2.3.1.9 | fig_6666666_879901_peg_2360 | -
HACD6: 3-hydroxyacyl-CoA dehydrogenase (3-oxotetradecanoyl-CoA) | 3-Oxotetradecanoyl-CoA + H+ + NADH <-> (S)-3-Hydroxytetradecanoyl-CoA + NAD+ | cytosol | 1.1.1.35 | fig_6666666_879901_peg_1104 | -
HACD6i: 3-hydroxyacyl-CoA dehydrogenase (3-oxotetradecanoyl-CoA) | (S)-3-Hydroxytetradecanoyl-CoA + NAD+ -> 3-Oxotetradecanoyl-CoA + H+ + NADH | cytosol | 1.1.1.35 | fig_6666666_879901_peg_2359 or fig_6666666_879901_peg_3260 or fig_6666666_879901_peg_4026 | -
ACACT7r: Acetyl-CoA C-acyltransferase (tetradecanoyl-CoA) (r) | Acetyl-CoA + Tetradecanoyl-CoA (n-C14:0CoA) <-> 3-Oxohexadecanoyl-CoA + CoA | cytosol | 2.3.1.9 | fig_6666666_879901_peg_2360 | -
HACD7: 3-hydroxyacyl-CoA dehydrogenase (3-oxohexadecanoyl-CoA) | 3-Oxohexadecanoyl-CoA + H+ + NADH <-> (S)-3-Hydroxyhexadecanoyl-CoA + NAD+ | cytosol | 1.1.1.35 | fig_6666666_879901_peg_1104 | -
HACD7i: 3-hydroxyacyl-CoA dehydrogenase (3-oxohexadecanoyl-CoA) | (S)-3-Hydroxyhexadecanoyl-CoA + NAD+ -> 3-Oxohexadecanoyl-CoA + H+ + NADH | cytosol | 1.1.1.35 | fig_6666666_879901_peg_2359 or fig_6666666_879901_peg_3260 or fig_6666666_879901_peg_4026 | -
ACACT8r: Acetyl-CoA acyltransferase (hexadecanoyl-CoA), (r) | 3-Oxooctadecanoyl-CoA + CoA <-> Acetyl-CoA + Palmitoyl-CoA (n-C16:0CoA) | cytosol | - | fig_6666666_879901_peg_2360 | -
ACCOAC: Acetyl-CoA carboxylase | Acetyl-CoA + ATP + Bicarbonate -> ADP + H+ + Malonyl-CoA + Phosphate | cytosol | 6.4.1.2 | (fig_6666666_879901_peg_2334 and fig_6666666_879901_peg_2335) or (fig_6666666_879901_peg_1745 and fig_6666666_879901_peg_2334 and fig_6666666_879901_peg_82) or (fig_6666666_879901_peg_2334 and fig_6666666_879901_peg_2335 and fig_6666666_879901_peg_82) | -
MCOATA: Malonyl-CoA-ACP transacylase | Acyl carrier protein + Malonyl-CoA <-> CoA + Malonyl-[acyl-carrier protein] | cytosol | 2.3.1.86 | fig_6666666_879901_peg_1975 or (fig_6666666_879901_peg_1975 and fig_6666666_879901_peg_1977) | -
C120SN: Fatty acid biosynthesis (n-C12:0) | Acetoacetyl-ACP + 14 H+ + 4 Malonyl-[acyl-carrier protein] + 10 NADPH -> 4 Acyl carrier protein + 4 CO2 + Dodecanoyl-ACP (n-C12:0ACP) + 5 H2O + 10 NADP+ | cytosol | - | (fig_6666666_879901_peg_1976 and fig_6666666_879901_peg_1979) or (fig_6666666_879901_peg_1976 and fig_6666666_879901_peg_603) | -
ACOATA: Acetyl-CoA ACP transacylase | Acyl carrier protein + Acetyl-CoA <-> Acetyl-ACP + CoA | cytosol | 2.3.1.86 | fig_6666666_879901_peg_1847 or fig_6666666_879901_peg_603 or fig_6666666_879901_peg_897 or (fig_6666666_879901_peg_1847 and fig_6666666_879901_peg_1977) | -
KAS14: Beta-ketoacyl-ACP synthase | Acetyl-ACP + H+ + Malonyl-[acyl-carrier protein] -> Acyl carrier protein + Acetoacetyl-ACP + CO2 | cytosol | 2.3.1.86 | fig_6666666_879901_peg_1847 or fig_6666666_879901_peg_1979 or fig_6666666_879901_peg_603 or fig_6666666_879901_peg_897 | -
C140SN: Fatty acid biosynthesis (n-C14:0) | Acetoacetyl-ACP + 17 H+ + 5 Malonyl-[acyl-carrier protein] + 12 NADPH -> 5 Acyl carrier protein + 5 CO2 + 6 H2O + Myristoyl-ACP (n-C14:0ACP) + 12 NADP+ | cytosol | - | fig_6666666_879901_peg_1324 or (fig_6666666_879901_peg_1976 and fig_6666666_879901_peg_1979) or (fig_6666666_879901_peg_1976 and fig_6666666_879901_peg_603) | -
C141SN: Fatty acid biosynthesis (n-C14:1) | Acetoacetyl-ACP + 16 H+ + 5 Malonyl-[acyl-carrier protein] + 11 NADPH -> 5 Acyl carrier protein + 5 CO2 + 6 H2O + 11 NADP+ + Cis-tetradec-7-enoyl-[acyl-carrier protein] (n-C14:1) | cytosol | - | fig_6666666_879901_peg_1976 and fig_6666666_879901_peg_603 | -
C160SN: Fatty acid biosynthesis (n-C16:0) | Acetoacetyl-ACP + 20 H+ + 6 Malonyl-[acyl-carrier protein] + 14 NADPH -> 6 Acyl carrier protein + 6 CO2 + 7 H2O + 14 NADP+ + Palmitoyl-ACP (n-C16:0ACP) | cytosol | - | fig_6666666_879901_peg_1324 or (fig_6666666_879901_peg_1976 and fig_6666666_879901_peg_1979) or (fig_6666666_879901_peg_1976 and fig_6666666_879901_peg_603) | -
C161SN: Fatty acid biosynthesis (n-C16:1) | Acetoacetyl-ACP + 19 H+ + 6 Malonyl-[acyl-carrier protein] + 13 NADPH -> 6 Acyl carrier protein + 6 CO2 + 7 H2O + Cis-hexadec-9-enoyl-[acyl-carrier protein] (n-C16:1) + 13 NADP+ | cytosol | - | fig_6666666_879901_peg_1976 and fig_6666666_879901_peg_603 | -
C181SN: Fatty acid biosynthesis (n-C18:1) | Acetoacetyl-ACP + 22 H+ + 7 Malonyl-[acyl-carrier protein] + 15 NADPH -> 7 Acyl carrier protein + 7 CO2 + 8 H2O + 15 NADP+ + Cis-octadec-11-enoyl-[acyl-carrier protein] (n-C18:1) | cytosol | - | fig_6666666_879901_peg_1324 or (fig_6666666_879901_peg_1976 and fig_6666666_879901_peg_1979 and fig_6666666_879901_peg_603) | -
KAS16: 3-hydroxy-myristoyl-ACP synthesis | Dodecanoyl-ACP (n-C12:0ACP) + 2 H+ + Malonyl-[acyl-carrier protein] + NADPH -> (R)-3-Hydroxytetradecanoyl-[acyl-carrier protein] + Acyl carrier protein + CO2 + NADP+ | cytosol | - | fig_6666666_879901_peg_897 or (fig_6666666_879901_peg_1976 and fig_6666666_879901_peg_1979) or (fig_6666666_879901_peg_1976 and fig_6666666_879901_peg_603) or (fig_6666666_879901_peg_3114 and fig_6666666_879901_peg_897) or (fig_6666666_879901_peg_3264 and fig_6666666_879901_peg_897) | -
KAS15: Beta-ketoacyl-ACP synthase (2) | Acetyl-CoA + H+ + Malonyl-[acyl-carrier protein] -> Acetoacetyl-ACP + CO2 + CoA | cytosol | 2.3.1.180 | fig_6666666_879901_peg_1847 or fig_6666666_879901_peg_897 | -
MACPD: Malonyl-ACP decarboxylase | H+ + Malonyl-[acyl-carrier protein] -> Acetyl-ACP + CO2 | cytosol | 4.1.1.87 | fig_6666666_879901_peg_1847 or fig_6666666_879901_peg_603 or fig_6666666_879901_peg_897 | -
ACACT5r: Acetyl-CoA C-acyltransferase (decanoyl-CoA) (r) | 3-Oxododecanoyl-CoA + CoA -> Acetyl-CoA + Decanoyl-CoA (n-C10:0CoA) | cytosol | 2.3.1.9 | fig_6666666_879901_peg_2360 | -
HACD5: 3-hydroxyacyl-CoA dehydrogenase (3-oxododecanoyl-CoA) | 3-Oxododecanoyl-CoA + H+ + NADH <-> (S)-3-Hydroxydodecanoyl-CoA + NAD+ | cytosol | 1.1.1.35 | fig_6666666_879901_peg_1104 | -
HACD5i: 3-hydroxyacyl-CoA dehydrogenase (3-oxododecanoyl-CoA) | (S)-3-Hydroxydodecanoyl-CoA + NAD+ -> 3-Oxododecanoyl-CoA + H+ + NADH | cytosol | 1.1.1.35 | fig_6666666_879901_peg_2359 or fig_6666666_879901_peg_3260 or fig_6666666_879901_peg_4026 | -
HACD8: 3-hydroxyacyl-CoA dehydrogenase (3-oxooctadecanoyl-CoA), peroxisomal | 3-Oxooctadecanoyl-CoA + H+ + NADH <-> (S)-3-Hydroxyoctadecanoyl-CoA + NAD+ | cytosol | 1.1.1.35 | fig_6666666_879901_peg_1104 | -
HACD8i: 3-hydroxyacyl-CoA dehydrogenase (3-oxooctadecanoyl-CoA) | (S)-3-Hydroxyoctadecanoyl-CoA + NAD+ -> 3-Oxooctadecanoyl-CoA + H+ + NADH | cytosol | 1.1.1.35 | fig_6666666_879901_peg_4026 | -